Pathway: Biosynthesis of secondary metabolites - Achromobacter pestifer (part 2 of 3)
KEGG pathway apes01110
Organism: Achromobacter pestifer (Prokaryotes > Bacteria > Betaproteobacteria > Achromobacter)
Projected from a reference pathway through KEGG orthologs, so not all of it need apply to this organism.

Riboflavin biosynthesis, plants and bacteria, GTP => riboflavin/FMN/FAD (module M00125, partly present):
Step 9: FMN <=> FAD. ATP + FMN <=> Diphosphate + FAD (R00161, EC 2.7.7.2). Catalysed by riboflavin kinase / FMN adenylyltransferase: FOC84_25480.

C5 isoprenoid biosynthesis, non-mevalonate pathway (module M00096, partly present):
Step 1: D-Glyceraldehyde 3-phosphate + Pyruvate <=> 1-Deoxy-D-xylulose 5-phosphate. Pyruvate + D-Glyceraldehyde 3-phosphate <=> 1-Deoxy-D-xylulose 5-phosphate + CO2 (R05636, EC 2.2.1.7). Catalysed by 1-deoxy-D-xylulose-5-phosphate synthase: dxs (FOC84_03390).
Step 2: 1-Deoxy-D-xylulose 5-phosphate <=> 2-C-Methyl-D-erythritol 4-phosphate. 2-C-Methyl-D-erythritol 4-phosphate + NADP+ <=> 1-Deoxy-D-xylulose 5-phosphate + NADPH + H+ (R05688, EC 1.1.1.267). Catalysed by 1-deoxy-D-xylulose-5-phosphate reductoisomerase: FOC84_31755.
Step 3: 2-C-Methyl-D-erythritol 4-phosphate <=> 4-(Cytidine 5'-diphospho)-2-C-methyl-D-erythritol. 2-C-Methyl-D-erythritol 4-phosphate + CTP <=> 4-(Cytidine 5'-diphospho)-2-C-methyl-D-erythritol + Diphosphate (R05633, EC 2.7.7.60). Catalysed by 2-C-methyl-D-erythritol 4-phosphate cytidylyltransferase: FOC84_05310.
Step 4: 4-(Cytidine 5'-diphospho)-2-C-methyl-D-erythritol <=> 2-Phospho-4-(cytidine 5'-diphospho)-2-C-methyl-D-erythritol. 4-(Cytidine 5'-diphospho)-2-C-methyl-D-erythritol + ATP <=> 2-Phospho-4-(cytidine 5'-diphospho)-2-C-methyl-D-erythritol + ADP (R05634, EC 2.7.1.148). Catalysed by 4-diphosphocytidyl-2-C-methyl-D-erythritol kinase: ispE (FOC84_17845).
Step 5: 2-Phospho-4-(cytidine 5'-diphospho)-2-C-methyl-D-erythritol <=> 2-C-Methyl-D-erythritol 2,4-cyclodiphosphate. 2-Phospho-4-(cytidine 5'-diphospho)-2-C-methyl-D-erythritol <=> 2-C-Methyl-D-erythritol 2,4-cyclodiphosphate + CMP (R05637, EC 4.6.1.12). Catalysed by 2-C-methyl-D-erythritol 2,4-cyclodiphosphate synthase: FOC84_05305.
Step 6: 2-C-Methyl-D-erythritol 2,4-cyclodiphosphate <=> 1-Hydroxy-2-methyl-2-butenyl 4-diphosphate. 2-C-Methyl-D-erythritol 2,4-cyclodiphosphate + 2 Reduced ferredoxin <=> 1-Hydroxy-2-methyl-2-butenyl 4-diphosphate + H2O + 2 Oxidized ferredoxin (R08689, EC 1.17.7.1). Catalysed by (E)-4-hydroxy-3-methylbut-2-enyl-diphosphate synthase: ispG (FOC84_02060). Alternatively: 1-Hydroxy-2-methyl-2-butenyl 4-diphosphate + H2O + Oxidized flavodoxin <=> 2-C-Methyl-D-erythritol 2,4-cyclodiphosphate + Reduced flavodoxin (R10859, EC 1.17.7.3). Catalysed by (E)-4-hydroxy-3-methylbut-2-enyl-diphosphate synthase: ispG.
Step 7: 1-Hydroxy-2-methyl-2-butenyl 4-diphosphate <=> Isopentenyl diphosphate. 1-Hydroxy-2-methyl-2-butenyl 4-diphosphate + 2 Reduced ferredoxin + 2 H+ <=> Isopentenyl diphosphate + 2 Oxidized ferredoxin + H2O (R05884, EC 1.17.7.4). Catalysed by 4-hydroxy-3-methylbut-2-en-1-yl diphosphate reductase: ispH (FOC84_03690).
Step 8: Isopentenyl diphosphate <=> Dimethylallyl diphosphate. Reaction R01123. No gene is listed for this step.

Lysine biosynthesis, DAP aminotransferase pathway, aspartate => lysine (module M00527, partly present):
Step 1: L-Aspartate <=> 4-Phospho-L-aspartate. Reaction R00480 (FOC84_23140), as in step 1 of module M00018.
Step 2: 4-Phospho-L-aspartate <=> L-Aspartate 4-semialdehyde. Reaction R02291 (asd), as in step 2 of module M00018.
Step 3: L-Aspartate 4-semialdehyde <=> (2S,4S)-4-Hydroxy-2,3,4,5-tetrahydrodipicolinate. L-Aspartate 4-semialdehyde + Pyruvate <=> (2S,4S)-4-Hydroxy-2,3,4,5-tetrahydrodipicolinate + H2O (R10147, EC 4.3.3.7). Catalysed by 4-hydroxy-tetrahydrodipicolinate synthase: FOC84_04925, FOC84_06930, FOC84_09020, dapA (FOC84_13610), FOC84_16420, FOC84_16950, FOC84_22825.
Step 4: (2S,4S)-4-Hydroxy-2,3,4,5-tetrahydrodipicolinate <=> 2,3,4,5-Tetrahydrodipicolinate. 2,3,4,5-Tetrahydrodipicolinate + NAD+ + H2O <=> (2S,4S)-4-Hydroxy-2,3,4,5-tetrahydrodipicolinate + NADH + H+ (R04198, EC 1.17.1.8). Catalysed by 4-hydroxy-tetrahydrodipicolinate reductase: dapB (FOC84_07055). Alternatively: 2,3,4,5-Tetrahydrodipicolinate + NADP+ + H2O <=> (2S,4S)-4-Hydroxy-2,3,4,5-tetrahydrodipicolinate + NADPH + H+ (R04199, EC 1.17.1.8). Catalysed by 4-hydroxy-tetrahydrodipicolinate reductase: dapB.
Step 5: 2,3,4,5-Tetrahydrodipicolinate <=> LL-2,6-Diaminoheptanedioate. Reaction R07613. No gene is listed for this step.
Step 6: LL-2,6-Diaminoheptanedioate <=> meso-2,6-Diaminoheptanedioate (R02735, EC 5.1.1.7). Catalysed by diaminopimelate epimerase: dapF (FOC84_13980).
Step 7: meso-2,6-Diaminoheptanedioate <=> L-Lysine. meso-2,6-Diaminoheptanedioate <=> L-Lysine + CO2 (R00451, EC 4.1.1.20). Catalysed by diaminopimelate decarboxylase: lysA (FOC84_13475), lysA (FOC84_25110).

Photorespiration (module M00532, partly present):
Step 1: D-Ribulose 1,5-bisphosphate <=> 2-Phosphoglycolate + 3-Phospho-D-glycerate. Reaction R03140. No gene is listed for this step.
Step 2: 2-Phosphoglycolate <=> Glycolate. 2-Phosphoglycolate + H2O <=> Glycolate + Orthophosphate (R01334, EC 3.1.3.18). Catalysed by phosphoglycolate phosphatase: FOC84_04905, FOC84_11100, FOC84_14650.
Step 3: Glycolate + Oxygen <=> Glyoxylate + Hydrogen peroxide (R00475, EC 1.1.3.15). Catalysed by glycolate dehydrogenase FAD-linked subunit: FOC84_03015; glycolate dehydrogenase FAD-binding subunit: glcE (FOC84_03010); glycolate dehydrogenase iron-sulfur subunit: glcF (FOC84_03005).
Step 4: Hydrogen peroxide <=> Oxygen. 2 Hydrogen peroxide <=> Oxygen + 2 H2O (R00009, EC 1.11.1.6). Catalysed by catalase: FOC84_07080, FOC84_12835, FOC84_25120.
Step 5: From the product of step 3: Glyoxylate + L-Glutamate <=> 2-Oxoglutarate + Glycine. Glycine + 2-Oxoglutarate <=> Glyoxylate + L-Glutamate (R00372, EC 2.6.1.44, 2.6.1.-). Catalysed by alanine-glyoxylate transaminase / serine-glyoxylate transaminase / serine-pyruvate transaminase: FOC84_27640; 2-aminoadipate transaminase: FOC84_13600, FOC84_14610.
  Alternative to step 5: Glyoxylate => Glycine. L-Alanine + Glyoxylate <=> Pyruvate + Glycine (R00369, EC 2.6.1.44, 2.6.1.-). Catalysed by alanine-glyoxylate transaminase / serine-glyoxylate transaminase / serine-pyruvate transaminase: FOC84_27640; 2-aminoadipate transaminase: FOC84_13600, FOC84_14610.
Step 6: Glycine <=> L-Serine. 5,10-Methylenetetrahydrofolate + Glycine + H2O <=> Tetrahydrofolate + L-Serine (R00945, EC 2.1.2.1). Catalysed by glycine hydroxymethyltransferase: FOC84_09170, FOC84_16975.
Step 7: L-Serine + Glyoxylate <=> Hydroxypyruvate + Glycine (R00588, EC 2.6.1.45). Catalysed by alanine-glyoxylate transaminase / serine-glyoxylate transaminase / serine-pyruvate transaminase: FOC84_27640.
Step 8: Hydroxypyruvate <=> D-Glycerate. Reaction R01388 or R01392. No gene is listed for this step.
Step 9: D-Glycerate <=> 3-Phospho-D-glycerate. Reaction R01514. No gene is listed for this step.
Step 10: From the product of step 7: Glycine <=> Ammonia. Glycine + Tetrahydrofolate + NAD+ <=> 5,10-Methylenetetrahydrofolate + Ammonia + CO2 + NADH + H+ (R01221, EC 1.4.1.27). Catalysed by glycine cleavage system P protein (glycine dehydrogenase): gcvP (FOC84_17620); dihydrolipoyl dehydrogenase: lpdA (FOC84_04360), lpdA (FOC84_09795), FOC84_28405, lpdA (FOC84_32180), lpdA (FOC84_32630); glycine cleavage system T protein (aminomethyltransferase): gcvT (FOC84_17610); glycine cleavage system H protein: gcvH (FOC84_17615), gcvH (FOC84_26815).

Ornithine-ammonia cycle (module M00978, partly present):
Step 1: Ammonia <=> L-Glutamine. ATP + L-Glutamate + Ammonia <=> ADP + Orthophosphate + L-Glutamine (R00253, EC 6.3.1.2). Catalysed by glutamine synthetase: FOC84_00210, FOC84_13060.
Step 2: L-Glutamine <=> Carbamoyl phosphate. 2 ATP + L-Glutamine + HCO3- + H2O <=> 2 ADP + Orthophosphate + L-Glutamate + Carbamoyl phosphate (R00575, EC 6.3.5.5). Catalysed by carbamoyl-phosphate synthase large subunit: carB (FOC84_20995); carbamoyl-phosphate synthase small subunit: carA (FOC84_20990).
Step 3: Carbamoyl phosphate <=> L-Citrulline. Carbamoyl phosphate + L-Ornithine <=> Orthophosphate + L-Citrulline (R01398, EC 2.1.3.3). Catalysed by ornithine carbamoyltransferase: argF (FOC84_02690).
Step 4: L-Citrulline <=> N-(L-Arginino)succinate. ATP + L-Citrulline + L-Aspartate <=> AMP + Diphosphate + N-(L-Arginino)succinate (R01954, EC 6.3.4.5). Catalysed by argininosuccinate synthase: argG (FOC84_02735).
Step 5: N-(L-Arginino)succinate <=> L-Arginine. N-(L-Arginino)succinate <=> Fumarate + L-Arginine (R01086, EC 4.3.2.1). Catalysed by argininosuccinate lyase: FOC84_17020, argH (FOC84_32545).
Step 6: L-Arginine <=> CO2 + Ammonia. Reaction R13308. No gene is listed for this step.

C10-C20 isoprenoid biosynthesis, bacteria (module M00364, partly present):
Step 1: Dimethylallyl diphosphate + Isopentenyl diphosphate <=> Geranyl diphosphate. Dimethylallyl diphosphate + Isopentenyl diphosphate <=> Diphosphate + Geranyl diphosphate (R01658, EC 2.5.1.1). Catalysed by farnesyl diphosphate synthase: FOC84_03395.
Step 2: Geranyl diphosphate + Isopentenyl diphosphate <=> trans,trans-Farnesyl diphosphate. Geranyl diphosphate + Isopentenyl diphosphate <=> Diphosphate + trans,trans-Farnesyl diphosphate (R02003, EC 2.5.1.10). Catalysed by farnesyl diphosphate synthase: FOC84_03395.
Step 3: trans,trans-Farnesyl diphosphate + Isopentenyl diphosphate <=> Geranylgeranyl diphosphate. Reaction R02061. No gene is listed for this step.

Further reactions:
  3-Oxo-OPC8-CoA <=> OPC6-CoA. OPC6-CoA + Acetyl-CoA <=> CoA + 3-Oxo-OPC8-CoA (R07891, EC 2.3.1.16). Catalysed by acetyl-CoA acyltransferase: FOC84_27320, FOC84_23355, FOC84_25865, FOC84_26985, FOC84_32835.
  3-Oxo-OPC6-CoA <=> OPC4-CoA. OPC4-CoA + Acetyl-CoA <=> CoA + 3-Oxo-OPC6-CoA (R07895, EC 2.3.1.16). Catalysed by acetyl-CoA acyltransferase: FOC84_27320, FOC84_23355, FOC84_25865, FOC84_26985, FOC84_32835.
  3-Oxo-OPC4-CoA <=> (+)-7-Isojasmonic acid CoA. (+)-7-Isojasmonic acid CoA + Acetyl-CoA <=> CoA + 3-Oxo-OPC4-CoA (R07899, EC 2.3.1.16). Catalysed by acetyl-CoA acyltransferase: FOC84_27320, FOC84_23355, FOC84_25865, FOC84_26985, FOC84_32835.
  Geranylgeranyl diphosphate <=> Prephytoene diphosphate. 2 Geranylgeranyl diphosphate <=> Diphosphate + Prephytoene diphosphate (R02065, EC 2.5.1.32). Catalysed by 15-cis-phytoene synthase: hpnD (FOC84_24960).
  Prephytoene diphosphate <=> 15-cis-Phytoene. Prephytoene diphosphate <=> Diphosphate + 15-cis-Phytoene (R04218, EC 2.5.1.32). Catalysed by 15-cis-phytoene synthase: hpnD.
  Acetyl-CoA <=> Acetoacetyl-CoA. 2 Acetyl-CoA <=> CoA + Acetoacetyl-CoA (R00238, EC 2.3.1.16, 2.3.1.9). Catalysed by acetyl-CoA C-acetyltransferase: FOC84_12240, FOC84_21315, FOC84_22040, FOC84_22105, FOC84_22145, FOC84_23375, FOC84_23790, FOC84_27320; acetyl-CoA acyltransferase: FOC84_27320, FOC84_23355, FOC84_25865, FOC84_26985, FOC84_32835.
  trans-Anhydromevalonate 5-phosphate <=> Isopentenyl phosphate. trans-Anhydromevalonate 5-phosphate <=> Isopentenyl phosphate + CO2 (R12895, EC 4.1.1.126). Catalysed by flavin prenyltransferase: FOC84_15655.
  (5S,6S)-6-Amino-5-hydroxycyclohexa-1,3-diene-1-carboxylate <=> (1R,6S)-6-Amino-5-oxocyclohex-2-ene-1-carboxylate (R09707, EC 5.3.3.17). Catalysed by trans-2,3-dihydro-3-hydroxyanthranilate isomerase: FOC84_01410.
  2-Succinylbenzoyl-CoA <=> 1,4-Dihydroxy-2-naphthoyl-CoA. 2-Succinylbenzoyl-CoA <=> 1,4-Dihydroxy-2-naphthoyl-CoA + H2O (R07263, EC 4.1.3.36). Catalysed by naphthoate synthase: FOC84_16805.
  Demethylmenaquinol <=> Menaquinol. Demethylmenaquinol + S-Adenosyl-L-methionine <=> Menaquinol + S-Adenosyl-L-homocysteine (R09736, EC 2.1.1.163). Catalysed by demethylmenaquinone methyltransferase / 2-methoxy-6-polyprenyl-1,4-benzoquinol methylase: ubiE.
  D-Fructose 6-phosphate <=> D-Mannose 6-phosphate. D-Mannose 6-phosphate <=> D-Fructose 6-phosphate (R00772, EC 5.3.1.8). Catalysed by mannose-1-phosphate guanylyltransferase / mannose-6-phosphate isomerase: FOC84_23455.
  D-Mannose 6-phosphate <=> D-Mannose 1-phosphate (R01818, EC 5.4.2.8). Catalysed by phosphomannomutase / phosphoglucomutase: FOC84_17755, FOC84_23480.
  D-Mannose 1-phosphate <=> GDP-mannose. GTP + D-Mannose 1-phosphate <=> Diphosphate + GDP-mannose (R00885, EC 2.7.7.13). Catalysed by mannose-1-phosphate guanylyltransferase / mannose-6-phosphate isomerase: FOC84_23455.
  Anthranilate <=> Anthraniloyl-CoA. ATP + Anthranilate + CoA <=> AMP + Diphosphate + Anthraniloyl-CoA (R00982, EC 6.2.1.32). Catalysed by 2-aminobenzoate-CoA ligase: FOC84_09580.
  Anthraniloyl-CoA <=> 2-Methylquinolin-4-ol. Anthraniloyl-CoA + 2 Malonyl-CoA <=> 2-Methylquinolin-4-ol + 3 CO2 + 3 CoA (R12049, EC 2.3.1.-). Catalysed by acyl carrier protein: FOC84_01100, FOC84_01105, acpP (FOC84_04845).
  Indoleglycerol phosphate <=> Indole. Indoleglycerol phosphate <=> Indole + D-Glyceraldehyde 3-phosphate (R02340, EC 4.2.1.20). Catalysed by tryptophan synthase alpha chain: FOC84_04950, FOC84_18770; tryptophan synthase beta chain: trpB.
  L-Methionine <=> S-Adenosyl-L-methionine. Orthophosphate + Diphosphate + S-Adenosyl-L-methionine <=> ATP + L-Methionine + H2O (R00177, EC 2.5.1.6). Catalysed by S-adenosylmethionine synthetase: FOC84_13995.
  L-4-Hydroxyphenylglycine + L-Arginine + L-Serine <=> Nocardicin G. 5 ATP + 3 L-4-Hydroxyphenylglycine + L-Arginine + L-Serine + H2O <=> 5 AMP + 5 Diphosphate + Nocardicin G + L-4-Hydroxyphenylglycyl-L-arginine (R10880). Catalysed by MbtH protein: FOC84_32790.
  Phosphoenolpyruvate <=> 3-Phosphonopyruvate (R00661, EC 5.4.2.9). Catalysed by phosphoenolpyruvate phosphomutase: FOC84_21880.
  L-Serine <=> O-Acetyl-L-serine. L-Serine + Acetyl-CoA <=> O-Acetyl-L-serine + CoA (R00586, EC 2.3.1.30). Catalysed by serine O-acetyltransferase: FOC84_23495.
  Prephenate <=> L-Arogenate. Oxaloacetate + L-Arogenate <=> L-Aspartate + Prephenate (R01731, EC 2.6.1.57). Catalysed by aromatic-amino-acid transaminase: FOC84_22570, FOC84_25750.
  Siroheme <=> 12,18-Didecarboxysiroheme. Siroheme <=> 12,18-Didecarboxysiroheme + 2 CO2 (R12000, EC 4.1.1.111). Catalysed by siroheme decarboxylase: FOC84_06410, FOC84_06415, FOC84_06420.
  L-Arogenate <=> L-Phenylalanine. L-Arogenate <=> L-Phenylalanine + H2O + CO2 (R00691, EC 4.2.1.51). Catalysed by chorismate mutase / prephenate dehydratase: pheA.
  Cadaverine => N-Hydroxycadaverine. Cadaverine + FADH2 + Oxygen <=> N-Hydroxycadaverine + FAD + H2O (R13598, EC 1.14.13.-). Catalysed by putrescine/cadaverine/1,3-diaminopropane N-hydroxylase: FOC84_30325.
  L-Glutamate + L-Cysteine => gamma-L-Glutamyl-L-cysteine. ATP + L-Glutamate + L-Cysteine <=> ADP + Orthophosphate + gamma-L-Glutamyl-L-cysteine (R00894, EC 6.3.2.2). Catalysed by glutamate---cysteine ligase: FOC84_10175.
  L-Histidine => Hercynine. L-Histidine + 3 S-Adenosyl-L-methionine + H+ <=> Hercynine + 3 S-Adenosyl-L-homocysteine (R01169, EC 2.1.1.44). Catalysed by L-histidine Nalpha-methyltransferase: egtD (FOC84_02850).
  trans,trans-Farnesyl diphosphate <=> di-trans,poly-cis-Undecaprenyl diphosphate. trans,trans-Farnesyl diphosphate + 8 Isopentenyl diphosphate <=> di-trans,poly-cis-Undecaprenyl diphosphate + 8 Diphosphate (R06447, EC 2.5.1.31). Catalysed by undecaprenyl diphosphate synthase: uppS (FOC84_31765).
  trans,trans-Farnesyl diphosphate <=> all-trans-Octaprenyl diphosphate. trans,trans-Farnesyl diphosphate + 5 Isopentenyl diphosphate <=> all-trans-Octaprenyl diphosphate + 5 Diphosphate (R09248, EC 2.5.1.90). Catalysed by octaprenyl-diphosphate synthase: ispB (FOC84_14895).
  S-Farnesyl protein <=> Protein C-terminal S-farnesyl-L-cysteine. S-Farnesyl protein + H2O <=> Protein C-terminal S-farnesyl-L-cysteine + Peptide (R09845, EC 3.4.24.84). Catalysed by STE24 endopeptidase: FOC84_03810.
  Acyl-carrier protein + Malonyl-CoA <=> Malonyl-[acyl-carrier protein]. Malonyl-CoA + Acyl-carrier protein <=> CoA + Malonyl-[acyl-carrier protein] (R01626, EC 2.3.1.39). Catalysed by [acyl-carrier-protein] S-malonyltransferase: fabD (FOC84_04855).
  Acetyl-CoA <=> Malonyl-CoA. ATP + Acetyl-CoA + HCO3- <=> ADP + Orthophosphate + Malonyl-CoA (R00742, EC 6.4.1.2). Catalysed by acetyl-CoA carboxylase, biotin carboxylase subunit: FOC84_01930, FOC84_05125, accC (FOC84_09395), FOC84_21420; acetyl-CoA carboxylase carboxyl transferase subunit alpha: FOC84_23130; acetyl-CoA carboxylase carboxyl transferase subunit beta: FOC84_04945; acetyl-CoA carboxylase biotin carboxyl carrier protein: FOC84_09400, FOC84_21425.
  Acetaldehyde <=> Acetate. Acetaldehyde + NAD+ + H2O <=> Acetate + NADH + H+ (R00710, EC 1.2.1.3). Catalysed by aldehyde dehydrogenase (NAD+): FOC84_32720; alcohol / (R,R)-butanediol / aldehyde dehydrogenase: FOC84_26480.
  Acetate <=> Acetyl-CoA. ATP + Acetate + CoA <=> AMP + Diphosphate + Acetyl-CoA (R00235, EC 6.2.1.1). Catalysed by acetyl-CoA synthetase: FOC84_00850, FOC84_04510, acs (FOC84_04685).
  Propanoyl-CoA + Acetyl-CoA <=> 2-Methylacetoacetyl-CoA. Propanoyl-CoA + Acetyl-CoA <=> CoA + 2-Methylacetoacetyl-CoA (R00927, EC 2.3.1.16). Catalysed by acetyl-CoA acyltransferase: FOC84_27320, FOC84_23355, FOC84_25865, FOC84_26985, FOC84_32835.
  Acetaldehyde <=> Acetate. Acetaldehyde + NADP+ + H2O <=> Acetate + NADPH + H+ (R00711, EC 1.2.1.-). Catalysed by aldehyde dehydrogenase: FOC84_11170.
  Malonyl-CoA <=> Dodecanoyl-[acyl-carrier protein]. Malonyl-CoA + Acetyl-CoA <=> Dodecanoyl-[acyl-carrier protein] (R11671). Catalysed by 3-oxoacyl-[acyl-carrier protein] reductase: fabG (FOC84_01165), fabG (FOC84_04095), fabG (FOC84_04850), fabG (FOC84_06275), FOC84_08130, FOC84_08345, FOC84_09740, FOC84_09820, FOC84_09910, FOC84_15695, FOC84_16425, FOC84_18485, FOC84_19440, FOC84_21590, FOC84_22000, FOC84_24975, FOC84_26565, FOC84_28270, FOC84_30710, FOC84_32730, FOC84_33280; enoyl-[acyl-carrier protein] reductase I: fabI (FOC84_08935), fabI (FOC84_20420); [acyl-carrier-protein] S-malonyltransferase: fabD.
  4-Hydroxybenzoyl-CoA <=> 4-Hydroxybenzoate. 4-Hydroxybenzoyl-CoA + H2O <=> 4-Hydroxybenzoate + CoA (R01301, EC 3.1.2.23). Catalysed by 4-hydroxybenzoyl-CoA thioesterase: FOC84_09575.
  L-Aspartate <=> Oxaloacetate. L-Aspartate + 2-Oxoglutarate <=> Oxaloacetate + L-Glutamate (R00355, EC 2.6.1.1). Catalysed by aspartate aminotransferase: FOC84_18325.
  Pyruvate <=> Phosphoenolpyruvate. ATP + Pyruvate + H2O <=> AMP + Phosphoenolpyruvate + Orthophosphate (R00199, EC 2.7.9.2). Catalysed by pyruvate, water dikinase: ppsA (FOC84_31690).
  Pyruvate <=> Phosphoenolpyruvate. ATP + Pyruvate <=> ADP + Phosphoenolpyruvate (R00200, EC 2.7.1.40). Catalysed by pyruvate kinase: pyk (FOC84_08015).
  Pyruvate <=> Acetyl-CoA. Pyruvate + CoA + NAD+ <=> Acetyl-CoA + CO2 + NADH + H+ (R00209, EC 1.2.1.104). Catalysed by pyruvate dehydrogenase E1 component: aceE (FOC84_00925), mdeB (FOC84_04405), aceE (FOC84_29975), aceE (FOC84_32190); dihydrolipoyl dehydrogenase: lpdA, FOC84_28405; pyruvate dehydrogenase E2 component (dihydrolipoyllysine-residue acetyltransferase): FOC84_09790, aceF (FOC84_32185).
  Oxaloacetate <=> Phosphoenolpyruvate. GTP + Oxaloacetate <=> GDP + Phosphoenolpyruvate + CO2 (R00431, EC 4.1.1.32). Catalysed by phosphoenolpyruvate carboxykinase (GTP): FOC84_00845.
  Oxaloacetate <=> Phosphoenolpyruvate. ITP + Oxaloacetate <=> IDP + Phosphoenolpyruvate + CO2 (R00726, EC 4.1.1.32). Catalysed by phosphoenolpyruvate carboxykinase (GTP): FOC84_00845.
  4-Coumarate <=> 4-Hydroxystyrene. 4-Coumarate <=> 4-Hydroxystyrene + CO2 (R02952, EC 4.1.1.102). Catalysed by flavin prenyltransferase: FOC84_15655.
  L-Tyrosine <=> 3-(4-Hydroxyphenyl)pyruvate. L-Tyrosine + 2-Oxoglutarate <=> 3-(4-Hydroxyphenyl)pyruvate + L-Glutamate (R00734, EC 2.6.1.1, 2.6.1.57, 2.6.1.9). Catalysed by aspartate aminotransferase: FOC84_18325; histidinol-phosphate aminotransferase: FOC84_02035, FOC84_04015, FOC84_11855, FOC84_16885; aromatic-amino-acid transaminase: FOC84_22570, FOC84_25750.
  Dimethylallyl diphosphate <=> tRNA containing 6-isopentenyladenosine. Dimethylallyl diphosphate + tRNA adenine <=> Diphosphate + tRNA containing 6-isopentenyladenosine (R01122, EC 2.5.1.75). Catalysed by tRNA dimethylallyltransferase: miaA (FOC84_07835).
  Dimethylallyl diphosphate <=> 1-Hydroxy-2-methyl-2-butenyl 4-diphosphate. Dimethylallyl diphosphate + 2 Oxidized ferredoxin + H2O <=> 1-Hydroxy-2-methyl-2-butenyl 4-diphosphate + 2 Reduced ferredoxin + 2 H+ (R08210, EC 1.17.7.4). Catalysed by 4-hydroxy-3-methylbut-2-en-1-yl diphosphate reductase: ispH.
  Menaquinone <=> Menaquinol. Menaquinone + H+ + NADH <=> Menaquinol + NAD+ (R02964, EC 1.6.5.2). Catalysed by NAD(P)H dehydrogenase (quinone): FOC84_18405; NAD(P)H dehydrogenase (quinone): FOC84_26805.
  Isochorismate <=> Salicylate. Isochorismate <=> Salicylate + Pyruvate (R06602, EC 4.2.99.21). Catalysed by isochorismate pyruvate lyase: FOC84_09630.
  Phylloquinol <=> Phylloquinone. Phylloquinone + NADH + H+ <=> Phylloquinol + NAD+ (R03816, EC 1.6.5.2). Catalysed by NAD(P)H dehydrogenase (quinone): FOC84_18405; NAD(P)H dehydrogenase (quinone): FOC84_26805.
  2-Oxoglutarate <=> Succinyl-CoA. 2-Oxoglutarate + CoA + NAD+ <=> Succinyl-CoA + CO2 + NADH + H+ (R08549, EC 1.2.1.105). Catalysed by 2-oxoglutarate dehydrogenase E1 component: FOC84_04370; dihydrolipoyl dehydrogenase: lpdA, FOC84_28405; 2-oxoglutarate dehydrogenase E2 component (dihydrolipoamide succinyltransferase): odhB (FOC84_04365).
  L-Glutamate <=> 2-Oxoglutarate. 2 L-Glutamate + NADP+ <=> L-Glutamine + 2-Oxoglutarate + NADPH + H+ (R00114, EC 1.4.1.13). Catalysed by glutamate synthase (NADPH) large chain: FOC84_11765; glutamate synthase (NADPH) small chain: FOC84_11770.
  L-Glutamate <=> L-Glutamyl 5-phosphate. ATP + L-Glutamate <=> ADP + L-Glutamyl 5-phosphate (R00239, EC 2.7.2.11). Catalysed by glutamate 5-kinase: FOC84_14865.
  L-Glutamate <=> N-Acetyl-L-glutamate. Acetyl-CoA + L-Glutamate <=> CoA + N-Acetyl-L-glutamate (R00259, EC 2.3.1.1). Catalysed by glutamate N-acetyltransferase / amino-acid N-acetyltransferase: argJ (FOC84_15920); amino-acid N-acetyltransferase: argA (FOC84_02530).
  N-Acetyl-L-glutamate <=> N-Acetyl-L-glutamate 5-phosphate. ATP + N-Acetyl-L-glutamate <=> ADP + N-Acetyl-L-glutamate 5-phosphate (R02649, EC 2.7.2.8). Catalysed by acetylglutamate kinase: argB (FOC84_14425).
  L-Glutamate + L-Aspartate 4-semialdehyde <=> 2-Oxoglutarate + L-2,4-Diaminobutanoate (R06977, EC 2.6.1.76). Catalysed by diaminobutyrate-2-oxoglutarate transaminase: ectB (FOC84_02200).
  Uroporphyrinogen I <=> Coproporphyrinogen I. Uroporphyrinogen I <=> Coproporphyrinogen I + 4 CO2 (R04972, EC 4.1.1.37). Catalysed by uroporphyrinogen decarboxylase: FOC84_10915.
  Heme <=> Heme O. Heme + H2O + trans,trans-Farnesyl diphosphate <=> Heme O + Diphosphate (R07411, EC 2.5.1.141). Catalysed by heme o synthase: FOC84_11685.
  Heme O <=> Heme A. Heme O + H2O + 2 Acceptor <=> Heme A + 2 Reduced acceptor (R07412, EC 1.17.99.9). Catalysed by heme a synthase: FOC84_11690.
  Heme <=> Biliverdin-IX-delta. Heme + 3 Reduced acceptor + 3 Oxygen <=> Biliverdin-IX-delta + CO + Fe2+ + 3 Acceptor + 3 H2O (R11816, EC 1.14.99.58). Catalysed by heme oxygenase (biliverdin-IX-beta and delta-forming): FOC84_05880.
  3-Phospho-D-glycerate <=> 3-Phospho-D-glyceroyl phosphate. ATP + 3-Phospho-D-glycerate <=> ADP + 3-Phospho-D-glyceroyl phosphate (R01512, EC 2.7.2.3). Catalysed by phosphoglycerate kinase: FOC84_20410.
  3-Phospho-D-glycerate <=> 3-Phosphonooxypyruvate. 3-Phospho-D-glycerate + NAD+ <=> 3-Phosphonooxypyruvate + NADH + H+ (R01513, EC 1.1.1.95). Catalysed by D-3-phosphoglycerate dehydrogenase / 2-oxoglutarate reductase: FOC84_07245, serA (FOC84_10065), FOC84_24875, FOC84_28990.
  L-Serine <=> Pyruvate. L-Serine <=> Pyruvate + Ammonia (R00220, EC 4.3.1.17, 4.3.1.19). Catalysed by L-serine dehydratase: FOC84_03515; threonine dehydratase: FOC84_06560, FOC84_12765, ilvA (FOC84_14585), ilvA (FOC84_30265); L-serine/L-threonine ammonia-lyase: FOC84_08920.
  L-Serine <=> O-Phospho-L-serine. O-Phospho-L-serine + H2O <=> L-Serine + Orthophosphate (R00582, EC 3.1.3.3). Catalysed by phosphoserine phosphatase: serB (FOC84_05320), serB (FOC84_28460).
  O-Phospho-L-serine <=> 3-Phosphonooxypyruvate. O-Phospho-L-serine + 2-Oxoglutarate <=> 3-Phosphonooxypyruvate + L-Glutamate (R04173, EC 2.6.1.52). Catalysed by phosphoserine aminotransferase: serC (FOC84_04025), serC (FOC84_16965).
  L-Cystathionine <=> L-Homocysteine. L-Cystathionine + H2O <=> L-Homocysteine + Ammonia + Pyruvate (R01286, EC 4.4.1.13). Catalysed by cysteine-S-conjugate beta-lyase: metC (FOC84_12185), metC (FOC84_16415), metC (FOC84_30585).
  L-Homocysteine <=> L-Methionine. 5-Methyltetrahydrofolate + L-Homocysteine <=> Tetrahydrofolate + L-Methionine (R00946, EC 2.1.1.13). Catalysed by 5-methyltetrahydrofolate--homocysteine methyltransferase: metH (FOC84_09975).
  2-(2'-Methylthio)ethylmalic acid <=> 3-(2'-Methylthio)ethylmalic acid (R08620, EC 4.2.1.170). Catalysed by 3-isopropylmalate/(R)-2-methylmalate dehydratase large subunit: leuC, FOC84_32330.
  2-Oxo-5-methylthiopentanoic acid <=> Homomethionine. 2-Oxo-5-methylthiopentanoic acid + L-Amino acid <=> Homomethionine + 2-Oxo acid (R08622, EC 2.6.1.-). Catalysed by branched-chain amino acid aminotransferase: FOC84_05050, FOC84_07340.
  L-Homocysteine <=> L-Methionine. 5-Methyltetrahydropteroyltri-L-glutamate + L-Homocysteine <=> Tetrahydropteroyltri-L-glutamate + L-Methionine (R04405, EC 2.1.1.14). Catalysed by 5-methyltetrahydropteroyltriglutamate--homocysteine methyltransferase: metE (FOC84_03205), FOC84_33015.
  D-Glycerate <=> 2-Phospho-D-glycerate. D-Glycerate + ATP <=> 2-Phospho-D-glycerate + ADP (R08572, EC 2.7.1.165). Catalysed by glycerate 2-kinase: FOC84_08020.
  2-Phospho-D-glycerate <=> Phosphoenolpyruvate. 2-Phospho-D-glycerate <=> Phosphoenolpyruvate + H2O (R00658, EC 4.2.1.11). Catalysed by enolase 1/2/3: eno (FOC84_04535).
  2-Phospho-D-glycerate <=> 3-Phospho-D-glycerate (R01518, EC 5.4.2.11). Catalysed by 2,3-bisphosphoglycerate-dependent phosphoglycerate mutase: gpmA (FOC84_14810); 2,3-bisphosphoglycerate-dependent phosphoglycerate mutase: FOC84_21005.
  Ammonia <=> L-Glutamine. L-Glutamine + H2O <=> L-Glutamate + Ammonia (R00256, EC 6.3.5.5). Catalysed by carbamoyl-phosphate synthase large subunit: carB; carbamoyl-phosphate synthase small subunit: carA.
  L-Proline <=> (S)-1-Pyrroline-5-carboxylate. L-Proline + NAD+ <=> (S)-1-Pyrroline-5-carboxylate + NADH + H+ (R01248, EC 1.5.1.2). Catalysed by pyrroline-5-carboxylate reductase: FOC84_28845.
  L-Proline <=> (S)-1-Pyrroline-5-carboxylate. L-Proline + NADP+ <=> (S)-1-Pyrroline-5-carboxylate + NADPH + H+ (R01251, EC 1.5.1.2). Catalysed by pyrroline-5-carboxylate reductase: FOC84_28845.
  L-Proline <=> (S)-1-Pyrroline-5-carboxylate. L-Proline + Quinone <=> (S)-1-Pyrroline-5-carboxylate + Hydroquinone (R01253, EC 1.5.5.2). Catalysed by proline dehydrogenase: FOC84_01060; RHH-type transcriptional regulator, proline utilization regulon repressor / proline dehydrogenase / delta 1-pyrroline-5-carboxylate dehydrogenase: putA (FOC84_25260).
  ATP + Glycerol <=> ADP + sn-Glycerol 3-phosphate (R00847, EC 2.7.1.30). Catalysed by glycerol kinase: glpK (FOC84_15765).
  Links Glycerol and Glycerone. Glycerol + NAD+ <=> Glycerone + NADH + H+ (R01034, EC 1.1.1.6). Catalysed by glycerol dehydrogenase: FOC84_21635.
  Links D-Glyceraldehyde and D-Glycerate. D-Glyceraldehyde + NAD+ + H2O <=> D-Glycerate + NADH + H+ (R01752, EC 1.2.1.3). Catalysed by aldehyde dehydrogenase (NAD+): FOC84_32720.
  CDP-diacylglycerol <=> Phosphatidylserine. CDP-diacylglycerol + L-Serine <=> CMP + Phosphatidylserine (R01800, EC 2.7.8.8). Catalysed by CDP-diacylglycerol---serine O-phosphatidyltransferase: pssA (FOC84_06585).
